A KEGG organism pathway
Organism: Ruegeria sp. TM1040 (Prokaryotes > Bacteria > Alphaproteobacteria > Ruegeria) (part 3 of 9)
Projected from a reference pathway through KEGG orthologs, so not all of it need apply to this organism.

## Reaction sequence 20
Step 2: 5,6-Dihydrouracil <=> 3-Ureidopropionate. 5,6-Dihydrouracil + H2O <=> 3-Ureidopropionate (R02269, EC 3.5.2.2). Catalysed by dihydropyrimidinase: TM1040_1497.
Step 3: 3-Ureidopropionate <=> beta-Alanine. 3-Ureidopropionate + H2O <=> beta-Alanine + CO2 + Ammonia (R00905, EC 3.5.1.6). Catalysed by beta-ureidopropionase / N-carbamoyl-L-amino-acid hydrolase: TM1040_1498.
Step 4: New starting compound: Thymine <=> (R)-5,6-Dihydrothymine. (R)-5,6-Dihydrothymine + NAD+ <=> Thymine + NADH + H+ (R11026, EC 1.3.1.1). Catalysed by dihydropyrimidine dehydrogenase (NAD+) subunit PreT: TM1040_1501; dihydropyrimidine dehydrogenase (NAD+) subunit PreA: TM1040_1500.
Step 5: (R)-5,6-Dihydrothymine <=> (R)-3-Ureidoisobutyrate. (R)-5,6-Dihydrothymine + H2O <=> (R)-3-Ureidoisobutyrate (R03055, EC 3.5.2.2). Catalysed by dihydropyrimidinase: TM1040_1497.
Step 6: (R)-3-Ureidoisobutyrate <=> (R)-3-Amino-2-methylpropanoate. (R)-3-Ureidoisobutyrate + H2O <=> (R)-3-Amino-2-methylpropanoate + CO2 + Ammonia (R04666, EC 3.5.1.6). Catalysed by beta-ureidopropionase / N-carbamoyl-L-amino-acid hydrolase: TM1040_1498.

## Reaction sequence 21
Step 1: UDP <=> dUDP. Reaction R02018 (TM1040_0519, TM1040_1151, TM1040_0518), as in step 7 of reaction sequence 12.
Step 2: dUDP <=> dUTP. Reaction R02331 (TM1040_0957), as in step 8 of reaction sequence 12.
Step 3: dUTP <=> dUMP. dUTP + H2O <=> dUMP + Diphosphate (R02100, EC 3.6.1.23). Catalysed by dUTP diphosphatase: TM1040_0461.
Step 4: dUMP <=> dTMP. dUMP + 5,10-Methylenetetrahydrofolate <=> Dihydrofolate + dTMP (R02101, EC 2.1.1.45). Catalysed by thymidylate synthase: TM1040_1729.
Step 5: dTMP <=> dTDP. ATP + dTMP <=> ADP + dTDP (R02094, EC 2.7.4.9). Catalysed by dTMP kinase: TM1040_3591.
Step 6: dTDP <=> dTTP. ATP + dTDP <=> ADP + dTTP (R02093, EC 2.7.4.6). Catalysed by nucleoside-diphosphate kinase: TM1040_0957.

## Reaction sequence 22 (genes listed for only part of it)
Step 1: AMP <=> IMP. Reaction R00181. No gene is listed for this step.
Step 2: IMP <=> Inosine. IMP + H2O <=> Inosine + Orthophosphate (R01126, EC 3.1.3.5). Catalysed by 5'/3'-nucleotidase: TM1040_1791; 5'-nucleotidase / UDP-sugar diphosphatase: TM1040_1548.
Step 3: From the substrate of step 1: AMP <=> Adenosine. AMP + H2O <=> Adenosine + Orthophosphate (R00183, EC 3.1.3.5). Catalysed by 5'/3'-nucleotidase: TM1040_1791; 5'-nucleotidase / UDP-sugar diphosphatase: TM1040_1548.
Step 4: Adenosine <=> Inosine. Adenosine + H2O <=> Inosine + Ammonia (R01560, EC 3.5.4.4). Catalysed by purine-nucleoside/S-methyl-5'-thioadenosine phosphorylase / adenosine deaminase: TM1040_0618.
Step 5: Inosine <=> Hypoxanthine. Inosine + Orthophosphate <=> Hypoxanthine + alpha-D-Ribose 1-phosphate (R01863, EC 2.4.2.1). Catalysed by purine-nucleoside phosphorylase: TM1040_3108; purine-nucleoside/S-methyl-5'-thioadenosine phosphorylase / adenosine deaminase: TM1040_0618.
Step 6: Hypoxanthine <=> Xanthine. Hypoxanthine + NAD+ + H2O <=> Xanthine + NADH + H+ (R01768, EC 1.17.1.4). Catalysed by xanthine dehydrogenase small subunit: TM1040_0499, TM1040_2704; xanthine dehydrogenase large subunit: TM1040_0498, TM1040_2705.
Step 7: Xanthine <=> Urate. Xanthine + NAD+ + H2O <=> Urate + NADH + H+ (R02103, EC 1.17.1.4). Catalysed by xanthine dehydrogenase small subunit: TM1040_0499, TM1040_2704; xanthine dehydrogenase large subunit: TM1040_0498, TM1040_2705.

## Reaction sequence 23
Step 1: IMP <=> Xanthosine 5'-phosphate. IMP + NAD+ + H2O <=> Xanthosine 5'-phosphate + NADH + H+ (R01130, EC 1.1.1.205). Catalysed by IMP dehydrogenase: TM1040_1224.
Step 2: Xanthosine 5'-phosphate <=> GMP. ATP + Xanthosine 5'-phosphate + Ammonia <=> AMP + Diphosphate + GMP (R01230, EC 6.3.5.2). Catalysed by GMP synthase (glutamine-hydrolysing): TM1040_1375, TM1040_3054. Alternatively: ATP + Xanthosine 5'-phosphate + L-Glutamine + H2O <=> AMP + Diphosphate + GMP + L-Glutamate (R01231, EC 6.3.5.2). Catalysed by GMP synthase (glutamine-hydrolysing): TM1040_1375, TM1040_3054.
Step 3: GMP <=> GDP. ATP + GMP <=> ADP + GDP (R00332, EC 2.7.4.8). Catalysed by guanylate kinase: TM1040_1266.
Step 4: GDP <=> GTP. ATP + GDP <=> ADP + GTP (R00330, EC 2.7.4.6). Catalysed by nucleoside-diphosphate kinase: TM1040_0957.

## Reaction sequence 24
Step 1: UMP <=> UDP. ATP + UMP <=> ADP + UDP (R00158, EC 2.7.4.22). Catalysed by uridylate kinase: TM1040_1414.
Step 2: UDP <=> UTP. ATP + UDP <=> ADP + UTP (R00156, EC 2.7.4.6). Catalysed by nucleoside-diphosphate kinase: TM1040_0957.
Step 3: UTP <=> CTP. ATP + UTP + Ammonia <=> ADP + Orthophosphate + CTP (R00571, EC 6.3.4.2). Catalysed by CTP synthase: TM1040_1973. Alternatively: ATP + UTP + L-Glutamine + H2O <=> ADP + Orthophosphate + CTP + L-Glutamate (R00573, EC 6.3.4.2). Catalysed by CTP synthase: TM1040_1973.
Step 4: CTP <=> CDP. ATP + CDP <=> ADP + CTP (R00570, EC 2.7.4.6). Catalysed by nucleoside-diphosphate kinase: TM1040_0957.

## Reaction sequence 25
Step 1: L-Aspartate <=> 4-Phospho-L-aspartate. Reaction R00480 (TM1040_0554, TM1040_1934), as in step 1 of reaction sequence 8.
Step 2: 4-Phospho-L-aspartate <=> L-Aspartate 4-semialdehyde. Reaction R02291 (TM1040_3459), as in step 2 of reaction sequence 8.
Step 3: L-Aspartate 4-semialdehyde <=> L-2,4-Diaminobutanoate. L-Glutamate + L-Aspartate 4-semialdehyde <=> 2-Oxoglutarate + L-2,4-Diaminobutanoate (R06977, EC 2.6.1.76). Catalysed by diaminobutyrate-2-oxoglutarate transaminase: TM1040_0552; L-2,4-diaminobutyrate transaminase: TM1040_2691.
Step 4: L-2,4-Diaminobutanoate <=> N(gamma)-Acetyldiaminobutyrate. L-2,4-Diaminobutanoate + Acetyl-CoA <=> N(gamma)-Acetyldiaminobutyrate + CoA (R06978, EC 2.3.1.178). Catalysed by L-2,4-diaminobutyric acid acetyltransferase: TM1040_0551.
Step 5: N(gamma)-Acetyldiaminobutyrate <=> Ectoine. N(gamma)-Acetyldiaminobutyrate <=> H2O + Ectoine (R06979, EC 4.2.1.108). Catalysed by L-ectoine synthase: TM1040_0553.

## Reaction sequence 26
Step 1: D-Glucuronate <=> D-Fructuronate (R01482, EC 5.3.1.12). Catalysed by glucuronate isomerase: TM1040_3865.
Step 2: D-Fructuronate <=> D-Mannonate. D-Mannonate + NAD+ <=> D-Fructuronate + NADH + H+ (R02454, EC 1.1.1.57). Catalysed by fructuronate reductase: TM1040_3866.
Step 3: D-Mannonate <=> 2-Dehydro-3-deoxy-D-gluconate. D-Mannonate <=> 2-Dehydro-3-deoxy-D-gluconate + H2O (R05606, EC 4.2.1.8). Catalysed by mannonate dehydratase: TM1040_3873.
Step 4: 2-Dehydro-3-deoxy-D-gluconate <=> 2-Dehydro-3-deoxy-6-phospho-D-gluconate. ATP + 2-Dehydro-3-deoxy-D-gluconate <=> ADP + 2-Dehydro-3-deoxy-6-phospho-D-gluconate (R01541, EC 2.7.1.45). Catalysed by 2-dehydro-3-deoxygluconokinase: TM1040_2753, TM1040_3864.
Step 5: 2-Dehydro-3-deoxy-6-phospho-D-gluconate <=> Pyruvate + D-Glyceraldehyde 3-phosphate. 2-Dehydro-3-deoxy-6-phospho-D-gluconate <=> D-Glyceraldehyde 3-phosphate + Pyruvate (R05605, EC 4.1.2.14). Catalysed by 2-dehydro-3-deoxyphosphogluconate aldolase / (4S)-4-hydroxy-2-oxoglutarate aldolase: TM1040_0375.

## Reaction sequence 27
Step 1: L-Histidine <=> Urocanate. L-Histidine <=> Urocanate + Ammonia (R01168, EC 4.3.1.3). Catalysed by histidine ammonia-lyase: TM1040_3005.
Step 2: Urocanate <=> 4-Imidazolone-5-propanoate. 4-Imidazolone-5-propanoate <=> Urocanate + H2O (R02914, EC 4.2.1.49). Catalysed by urocanate hydratase: TM1040_3007.
Step 3: 4-Imidazolone-5-propanoate <=> N-Formimino-L-glutamate. 4-Imidazolone-5-propanoate + H2O <=> N-Formimino-L-glutamate (R02288, EC 3.5.2.7). Catalysed by imidazolonepropionase: TM1040_3004.
Step 4: N-Formimino-L-glutamate <=> N-Formyl-L-glutamate. N-Formimino-L-glutamate + H2O <=> N-Formyl-L-glutamate + Ammonia (R02286, EC 3.5.3.13). Catalysed by formimidoylglutamate deiminase: TM1040_3003.
Step 5: N-Formyl-L-glutamate <=> L-Glutamate. N-Formyl-L-glutamate + H2O <=> Formate + L-Glutamate (R00525, EC 3.5.1.68). Catalysed by N-formylglutamate deformylase: TM1040_3006.

## Reaction sequence 28
Step 1: D-Fructose 6-phosphate + D-Glyceraldehyde 3-phosphate <=> D-Erythrose 4-phosphate + D-Xylulose 5-phosphate (R01067, EC 2.2.1.1). Catalysed by transketolase: TM1040_1113.
Step 2: D-Erythrose 4-phosphate + D-Fructose 6-phosphate <=> Sedoheptulose 7-phosphate + D-Glyceraldehyde 3-phosphate. Sedoheptulose 7-phosphate + D-Glyceraldehyde 3-phosphate <=> D-Erythrose 4-phosphate + D-Fructose 6-phosphate (R08575, EC 2.2.1.2). Catalysed by transaldolase: TM1040_2379.
Step 3: Sedoheptulose 7-phosphate + D-Glyceraldehyde 3-phosphate <=> D-Ribose 5-phosphate + D-Xylulose 5-phosphate (R01641, EC 2.2.1.1). Catalysed by transketolase: TM1040_1113.
Step 4: D-Xylulose 5-phosphate <=> D-Ribulose 5-phosphate. D-Ribulose 5-phosphate <=> D-Xylulose 5-phosphate (R01529, EC 5.1.3.1). Catalysed by ribulose-phosphate 3-epimerase: TM1040_3710.
Step 5: D-Ribulose 5-phosphate <=> D-Ribose 5-phosphate. D-Ribose 5-phosphate <=> D-Ribulose 5-phosphate (R01056, EC 5.3.1.6). Catalysed by ribose 5-phosphate isomerase A: TM1040_1960; ribose 5-phosphate isomerase B: TM1040_2314.

## Reaction sequence 29
Step 1: Pantothenate <=> D-4'-Phosphopantothenate. ATP + Pantothenate <=> ADP + D-4'-Phosphopantothenate (R03018, EC 2.7.1.33). Catalysed by type III pantothenate kinase: TM1040_0762.
Step 2: D-4'-Phosphopantothenate <=> (R)-4'-Phosphopantothenoyl-L-cysteine. CTP + D-4'-Phosphopantothenate + L-Cysteine <=> CMP + Diphosphate + (R)-4'-Phosphopantothenoyl-L-cysteine (R04231, EC 6.3.2.5). Catalysed by phosphopantothenoylcysteine decarboxylase / phosphopantothenate---cysteine ligase: TM1040_0458.
Step 3: (R)-4'-Phosphopantothenoyl-L-cysteine <=> Pantetheine 4'-phosphate. (R)-4'-Phosphopantothenoyl-L-cysteine <=> Pantetheine 4'-phosphate + CO2 (R03269, EC 4.1.1.36). Catalysed by phosphopantothenoylcysteine decarboxylase / phosphopantothenate---cysteine ligase: TM1040_0458.
Step 4: Pantetheine 4'-phosphate <=> Dephospho-CoA. ATP + Pantetheine 4'-phosphate <=> Diphosphate + Dephospho-CoA (R03035, EC 2.7.7.3). Catalysed by pantetheine-phosphate adenylyltransferase: TM1040_1109.
Step 5: Dephospho-CoA <=> CoA. ATP + Dephospho-CoA <=> ADP + CoA (R00130, EC 2.7.1.24). Catalysed by dephospho-CoA kinase: TM1040_2859.

## Reaction sequence 30
Step 1: D-Galactonate <=> 2-Dehydro-3-deoxy-D-galactonate. D-Galactonate <=> 2-Dehydro-3-deoxy-D-galactonate + H2O (R03033, EC 4.2.1.6). Catalysed by galactonate dehydratase: TM1040_3673.
Step 2: 2-Dehydro-3-deoxy-D-galactonate <=> 2-Dehydro-3-deoxy-6-phospho-D-galactonate. ATP + 2-Dehydro-3-deoxy-D-galactonate <=> ADP + 2-Dehydro-3-deoxy-6-phospho-D-galactonate (R03387, EC 2.7.1.58). Catalysed by 2-dehydro-3-deoxygalactonokinase: TM1040_3489.
Step 3: 2-Dehydro-3-deoxy-6-phospho-D-galactonate <=> D-Glyceraldehyde 3-phosphate. 2-Dehydro-3-deoxy-6-phospho-D-galactonate <=> Pyruvate + D-Glyceraldehyde 3-phosphate (R01064, EC 4.1.2.21). Catalysed by 2-dehydro-3-deoxyphosphogalactonate aldolase: TM1040_3490.
Step 4: D-Glyceraldehyde 3-phosphate <=> 3-Phospho-D-glyceroyl phosphate. Reaction R01061 (TM1040_0417, TM1040_1111, TM1040_2394), as in step 5 of reaction sequence 13.
Step 5: 3-Phospho-D-glyceroyl phosphate <=> 3-Phospho-D-glycerate. Reaction R01512 (TM1040_1084), as in step 4 of reaction sequence 13.

## Reaction sequence 31
Step 1: GTP <=> (8S)-3',8-Cyclo-7,8-dihydroguanosine 5'-triphosphate. GTP + S-Adenosyl-L-methionine + Reduced acceptor <=> (8S)-3',8-Cyclo-7,8-dihydroguanosine 5'-triphosphate + 5'-Deoxyadenosine + L-Methionine + Acceptor (R09394, EC 4.1.99.22). Catalysed by GTP 3',8-cyclase: TM1040_0724.
Step 2: (8S)-3',8-Cyclo-7,8-dihydroguanosine 5'-triphosphate <=> Precursor Z. (8S)-3',8-Cyclo-7,8-dihydroguanosine 5'-triphosphate + H2O <=> Precursor Z + Diphosphate (R11372, EC 4.6.1.17). Catalysed by cyclic pyranopterin monophosphate synthase: TM1040_1137.
Step 3: Precursor Z <=> Molybdopterin. Precursor Z + 2 Thiocarboxy-[sulfur-carrier protein] <=> Molybdopterin + 2 Sulfur-carrier protein (R09395, EC 2.8.1.12). Catalysed by molybdopterin synthase catalytic subunit: TM1040_3633.
Step 4: Molybdopterin <=> Adenylated molybdopterin. ATP + Molybdopterin <=> Diphosphate + Adenylated molybdopterin (R09726, EC 2.7.7.75). Catalysed by molybdopterin adenylyltransferase: TM1040_3064.
Step 5: Adenylated molybdopterin <=> Molybdoenzyme molybdenum cofactor. Adenylated molybdopterin + Molybdate <=> Molybdoenzyme molybdenum cofactor + AMP + H2O (R09735, EC 2.10.1.1). Catalysed by molybdopterin molybdotransferase: TM1040_1136, TM1040_3751.

## Reaction sequence 32
Step 1: IMP <=> N6-(1,2-Dicarboxyethyl)-AMP. GTP + IMP + L-Aspartate <=> GDP + Orthophosphate + N6-(1,2-Dicarboxyethyl)-AMP (R01135, EC 6.3.4.4). Catalysed by adenylosuccinate synthase: purA (TM1040_1969).
Step 2: N6-(1,2-Dicarboxyethyl)-AMP <=> AMP. N6-(1,2-Dicarboxyethyl)-AMP <=> Fumarate + AMP (R01083, EC 4.3.2.2). Catalysed by adenylosuccinate lyase: TM1040_1011.
Step 3: AMP <=> ADP. ATP + AMP <=> 2 ADP (R00127, EC 2.7.4.3). Catalysed by adenylate kinase: TM1040_0276, TM1040_1490.
Step 4: ADP <=> ATP. ATP + NDP <=> ADP + Nucleoside triphosphate (R00331, EC 2.7.4.6). Catalysed by nucleoside-diphosphate kinase: TM1040_0957.

## Reaction sequence 33
Step 1: Tetrahydrofolate <=> 5,10-Methylenetetrahydrofolate. 5,10-Methylenetetrahydrofolate + Glycine + H2O <=> Tetrahydrofolate + L-Serine (R00945, EC 2.1.2.1). Catalysed by glycine hydroxymethyltransferase: TM1040_1579.
Step 2: 5,10-Methylenetetrahydrofolate <=> 5,10-Methenyltetrahydrofolate. 5,10-Methylenetetrahydrofolate + NADP+ <=> 5,10-Methenyltetrahydrofolate + NADPH (R01220, EC 1.5.1.5). Catalysed by methylenetetrahydrofolate dehydrogenase (NADP+) / methenyltetrahydrofolate cyclohydrolase: TM1040_2356.
Step 3: 5,10-Methenyltetrahydrofolate <=> 10-Formyltetrahydrofolate. 5,10-Methenyltetrahydrofolate + H2O <=> 10-Formyltetrahydrofolate + H+ (R01655, EC 3.5.4.9). Catalysed by methylenetetrahydrofolate dehydrogenase (NADP+) / methenyltetrahydrofolate cyclohydrolase: TM1040_2356.
Step 4: 10-Formyltetrahydrofolate <=> Tetrahydrofolate. Tetrahydrofolate + Formate + ATP <=> ADP + Orthophosphate + 10-Formyltetrahydrofolate (R00943, EC 6.3.4.3). Catalysed by formate--tetrahydrofolate ligase: TM1040_2358.

## Reaction sequence 34
Step 1: beta-D-Glucose 6-phosphate <=> D-Glucono-1,5-lactone 6-phosphate. beta-D-Glucose 6-phosphate + NADP+ <=> D-Glucono-1,5-lactone 6-phosphate + NADPH + H+ (R02736, EC 1.1.1.363, 1.1.1.49). Catalysed by glucose-6-phosphate 1-dehydrogenase: TM1040_0377.
Step 2: D-Glucono-1,5-lactone 6-phosphate <=> 6-Phospho-D-gluconate. D-Glucono-1,5-lactone 6-phosphate + H2O <=> 6-Phospho-D-gluconate (R02035, EC 3.1.1.31). Catalysed by 6-phosphogluconolactonase: TM1040_1330.
Step 3: 6-Phospho-D-gluconate <=> 2-Dehydro-3-deoxy-6-phospho-D-gluconate. 6-Phospho-D-gluconate <=> 2-Dehydro-3-deoxy-6-phospho-D-gluconate + H2O (R02036, EC 4.2.1.12). Catalysed by phosphogluconate dehydratase: TM1040_0376.
Step 4: 2-Dehydro-3-deoxy-6-phospho-D-gluconate <=> D-Glyceraldehyde 3-phosphate + Pyruvate. Reaction R05605 (TM1040_0375), as in step 5 of reaction sequence 26.

## Reaction sequence 35
Step 1: Glycine + Lipoylprotein <=> [Protein]-S8-aminomethyldihydrolipoyllysine + CO2 (R03425, EC 1.4.4.2). Catalysed by glycine cleavage system P protein (glycine dehydrogenase): gcvP (TM1040_2391).
Step 2: [Protein]-S8-aminomethyldihydrolipoyllysine + Tetrahydrofolate <=> Dihydrolipoylprotein + 5,10-Methylenetetrahydrofolate + Ammonia (R04125, EC 2.1.2.10). Catalysed by glycine cleavage system T protein (aminomethyltransferase): TM1040_2393.
Step 3: Dihydrolipoylprotein <=> Lipoylprotein. Dihydrolipoylprotein + NAD+ <=> Lipoylprotein + NADH + H+ (R03815, EC 1.8.1.4). Catalysed by dihydrolipoyl dehydrogenase: TM1040_1096, TM1040_2775, TM1040_3504.
Step 4: From the substrate of step 2: Glycine + Tetrahydrofolate <=> Ammonia + 5,10-Methylenetetrahydrofolate. Glycine + Tetrahydrofolate + NAD+ <=> 5,10-Methylenetetrahydrofolate + Ammonia + CO2 + NADH + H+ (R01221, EC 1.4.1.27). Catalysed by glycine cleavage system P protein (glycine dehydrogenase): gcvP; dihydrolipoyl dehydrogenase: TM1040_1096, TM1040_2775, TM1040_3504; glycine cleavage system T protein (aminomethyltransferase): TM1040_2393; glycine cleavage system H protein: TM1040_2392.

## Reaction sequence 36
Step 1: 3-Methyl-2-oxobutanoic acid + Acetyl-CoA <=> alpha-Isopropylmalate. alpha-Isopropylmalate + CoA <=> Acetyl-CoA + 3-Methyl-2-oxobutanoic acid + H2O (R01213, EC 2.3.3.13). Catalysed by 2-isopropylmalate synthase: TM1040_1154, TM1040_2282.
Step 2: alpha-Isopropylmalate => (2R,3S)-3-Isopropylmalate. alpha-Isopropylmalate <=> 2-Isopropylmaleate + H2O (R03968, EC 4.2.1.33). Catalysed by 3-isopropylmalate/(R)-2-methylmalate dehydratase large subunit: TM1040_2508; 3-isopropylmalate/(R)-2-methylmalate dehydratase small subunit: TM1040_2509. Then: (2R,3S)-3-Isopropylmalate <=> 2-Isopropylmaleate + H2O (R04001, EC 4.2.1.33). Catalysed by 3-isopropylmalate/(R)-2-methylmalate dehydratase large subunit: TM1040_2508; 3-isopropylmalate/(R)-2-methylmalate dehydratase small subunit: TM1040_2509.
Step 3: (2R,3S)-3-Isopropylmalate <=> 4-Methyl-2-oxopentanoate. (2R,3S)-3-Isopropylmalate + NAD+ <=> (2S)-2-Isopropyl-3-oxosuccinate + NADH + H+ (R04426, EC 1.1.1.85). Catalysed by 3-isopropylmalate dehydrogenase: TM1040_3762. Then: 4-Methyl-2-oxopentanoate + CO2 <=> (2S)-2-Isopropyl-3-oxosuccinate (R01652). Non-enzymatic.

## Reaction sequence 37 (genes listed for only part of it)
Step 1: Acetyl-CoA <=> Malonyl-CoA. ATP + Acetyl-CoA + HCO3- <=> ADP + Orthophosphate + Malonyl-CoA (R00742, EC 6.4.1.2). Catalysed by acetyl-CoA carboxylase, biotin carboxylase subunit: TM1040_1518, TM1040_3257; acetyl-CoA carboxylase carboxyl transferase subunit alpha: TM1040_3160; acetyl-CoA carboxylase carboxyl transferase subunit beta: TM1040_2676; acetyl-CoA carboxylase biotin carboxyl carrier protein: TM1040_1517, TM1040_3258.
Step 2: Malonyl-CoA <=> Malonyl-[acyl-carrier protein]. Malonyl-CoA + Acyl-carrier protein <=> CoA + Malonyl-[acyl-carrier protein] (R01626, EC 2.3.1.39). Catalysed by [acyl-carrier-protein] S-malonyltransferase: TM1040_1050.
Step 3: From the substrate of step 1: Acetyl-CoA <=> Acetyl-[acyl-carrier protein]. Reaction R01624. No gene is listed for this step.
Step 4: Acetyl-[acyl-carrier protein] + Malonyl-[acyl-carrier protein] <=> Acetoacetyl-[acp]. Reaction R04355 (TM1040_0181, TM1040_1054), as in step 1 of reaction sequence 1.
* Alternative to steps 3-4: Acetyl-CoA + Malonyl-[acyl-carrier protein] <=> Acetoacetyl-[acp]. Acetyl-CoA + Malonyl-[acyl-carrier protein] <=> Acetoacetyl-[acp] + CoA + CO2 (R10707, EC 2.3.1.180). Catalysed by 3-oxoacyl-[acyl-carrier-protein] synthase III: TM1040_0914.

## Reaction sequence 38
Step 1: D-Glucose 1-phosphate <=> dTDP-glucose. dTTP + D-Glucose 1-phosphate <=> Diphosphate + dTDP-glucose (R02328, EC 2.7.7.24). Catalysed by glucose-1-phosphate thymidylyltransferase: TM1040_3859.
Step 2: dTDP-glucose <=> dTDP-4-oxo-6-deoxy-D-glucose. dTDP-glucose <=> dTDP-4-oxo-6-deoxy-D-glucose + H2O (R06513, EC 4.2.1.46). Catalysed by dTDP-glucose 4,6-dehydratase: TM1040_3861.
Step 3: dTDP-4-oxo-6-deoxy-D-glucose <=> dTDP-4-dehydro-beta-L-rhamnose (R06514, EC 5.1.3.13). Catalysed by dTDP-4-dehydrorhamnose 3,5-epimerase: TM1040_3863.
Step 4: dTDP-4-dehydro-beta-L-rhamnose <=> dTDP-L-rhamnose. dTDP-L-rhamnose + NADP+ <=> dTDP-4-dehydro-beta-L-rhamnose + NADPH + H+ (R02777, EC 1.1.1.133). Catalysed by dTDP-4-dehydrorhamnose reductase: TM1040_3860.

## Reaction sequence 39
Step 1: Octanoyl-[acp] <=> [Lipoyl-carrier protein E2]-N6-octanoyl-L-lysine. Octanoyl-[acp] + Lipoyl-carrier protein E2 <=> [Lipoyl-carrier protein E2]-N6-octanoyl-L-lysine + Acyl-carrier protein (R12427, EC 2.3.1.181). Catalysed by lipoyl(octanoyl) transferase: TM1040_3088.
Step 2: [Lipoyl-carrier protein E2]-N6-octanoyl-L-lysine <=> Enzyme N6-(dihydrolipoyl)lysine. [Lipoyl-carrier protein E2]-N6-octanoyl-L-lysine + [Fe-S] cluster scaffold protein carrying a [4Fe-4S]2+ cluster + 2 S-Adenosyl-L-methionine + 2 Reduced [2Fe-2S] ferredoxin + 8 H+ <=> Enzyme N6-(dihydrolipoyl)lysine + [Fe-S] cluster scaffold protein + 2 Hydrogen sulfide + 4 Fe2+ + 2 L-Methionine + 2 5'-Deoxyadenosine + 2 Oxidized [2Fe-2S] ferredoxin (R12423, EC 2.8.1.8). Catalysed by lipoyl synthase: TM1040_1371.
Step 3: From the substrate of step 1: Octanoyl-[acp] <=> [Glycine cleavage system H]-N6-octanoyl-L-lysine. Octanoyl-[acp] + Glycine cleavage system H <=> [Glycine cleavage system H]-N6-octanoyl-L-lysine + Acyl-carrier protein (R12428, EC 2.3.1.181). Catalysed by lipoyl(octanoyl) transferase: TM1040_3088.
Step 4: [Glycine cleavage system H]-N6-octanoyl-L-lysine <=> Dihydrolipoylprotein. [Glycine cleavage system H]-N6-octanoyl-L-lysine + [Fe-S] cluster scaffold protein carrying a [4Fe-4S]2+ cluster + 2 S-Adenosyl-L-methionine + 2 Reduced [2Fe-2S] ferredoxin + 8 H+ <=> Dihydrolipoylprotein + [Fe-S] cluster scaffold protein + 2 Hydrogen sulfide + 4 Fe2+ + 2 L-Methionine + 2 5'-Deoxyadenosine + 2 Oxidized [2Fe-2S] ferredoxin (R12424, EC 2.8.1.8). Catalysed by lipoyl synthase: TM1040_1371.

## Reaction sequence 40
Step 1: GMP <=> Guanosine. GMP + H2O <=> Guanosine + Orthophosphate (R01227, EC 3.1.3.5). Catalysed by 5'/3'-nucleotidase: TM1040_1791; 5'-nucleotidase / UDP-sugar diphosphatase: TM1040_1548.
Step 2: Guanosine <=> Guanine. Guanosine + Orthophosphate <=> Guanine + alpha-D-Ribose 1-phosphate (R02147, EC 2.4.2.1). Catalysed by purine-nucleoside phosphorylase: TM1040_3108; purine-nucleoside/S-methyl-5'-thioadenosine phosphorylase / adenosine deaminase: TM1040_0618.
Step 3: Guanine <=> Xanthine. Guanine + H2O <=> Xanthine + Ammonia (R01676, EC 3.5.4.3). Catalysed by guanine deaminase: TM1040_1905, TM1040_3479.
Step 4: Xanthine <=> Urate. Reaction R02103 (TM1040_0499, TM1040_2704, TM1040_0498, TM1040_2705), as in step 7 of reaction sequence 22.

## Reaction sequence 41
Step 1: Ectoine <=> N(alpha)-Acetyl-L-2,4-diaminobutyrate. Ectoine + H2O <=> N(alpha)-Acetyl-L-2,4-diaminobutyrate (R09800, EC 3.5.4.44). Catalysed by ectoine hydrolase: TM1040_1921.
Step 2: N(alpha)-Acetyl-L-2,4-diaminobutyrate <=> L-2,4-Diaminobutanoate. N(alpha)-Acetyl-L-2,4-diaminobutyrate + H2O <=> L-2,4-Diaminobutanoate + Acetate (R09801, EC 3.5.1.125). Catalysed by N2-acetyl-L-2,4-diaminobutanoate deacetylase: TM1040_2694.
Step 3: L-2,4-Diaminobutanoate <=> L-Aspartate 4-semialdehyde. Reaction R06977 (TM1040_0552, TM1040_2691), as in step 3 of reaction sequence 25.
Step 4: L-Aspartate 4-semialdehyde <=> L-Aspartate. L-Aspartate 4-semialdehyde + NAD+ + H2O <=> L-Aspartate + NADH + H+ (R09805, EC 1.2.1.-). Catalysed by aspartate-semialdehyde dehydrogenase: TM1040_2692.

## Reaction sequence 42
Step 1: 3-Phospho-D-glycerate <=> 3-Phosphonooxypyruvate. 3-Phospho-D-glycerate + NAD+ <=> 3-Phosphonooxypyruvate + NADH + H+ (R01513, EC 1.1.1.95). Catalysed by D-3-phosphoglycerate dehydrogenase / 2-oxoglutarate reductase: TM1040_3021.
Step 2: 3-Phosphonooxypyruvate <=> O-Phospho-L-serine. O-Phospho-L-serine + 2-Oxoglutarate <=> 3-Phosphonooxypyruvate + L-Glutamate (R04173, EC 2.6.1.52). Catalysed by phosphoserine aminotransferase: TM1040_3020.
Step 3: O-Phospho-L-serine <=> L-Serine. O-Phospho-L-serine + H2O <=> L-Serine + Orthophosphate (R00582, EC 3.1.3.3). Catalysed by phosphoserine phosphatase: TM1040_3019.

## Reaction sequence 43
Step 1: L-Glutamate <=> L-Glutamyl 5-phosphate. ATP + L-Glutamate <=> ADP + L-Glutamyl 5-phosphate (R00239, EC 2.7.2.11). Catalysed by glutamate 5-kinase: TM1040_1204.
Step 2: L-Glutamyl 5-phosphate <=> L-Glutamate 5-semialdehyde. L-Glutamate 5-semialdehyde + Orthophosphate + NADP+ <=> L-Glutamyl 5-phosphate + NADPH + H+ (R03313, EC 1.2.1.41). Catalysed by glutamate-5-semialdehyde dehydrogenase: TM1040_1205.
Step 3: L-Glutamate 5-semialdehyde <=> (S)-1-Pyrroline-5-carboxylate. L-Glutamate 5-semialdehyde <=> (S)-1-Pyrroline-5-carboxylate + H2O (R03314). Non-enzymatic.
Step 4: (S)-1-Pyrroline-5-carboxylate <=> L-Proline. L-Proline + NADP+ <=> (S)-1-Pyrroline-5-carboxylate + NADPH + H+ (R01251, EC 1.5.1.2). Catalysed by pyrroline-5-carboxylate reductase: TM1040_0623.

## Reaction sequence 44
Step 1: alpha-D-Glucose <=> alpha-D-Glucose 6-phosphate. ATP + alpha-D-Glucose <=> ADP + alpha-D-Glucose 6-phosphate (R01786, EC 2.7.1.2). Catalysed by glucokinase: TM1040_0363.
Step 2: alpha-D-Glucose 6-phosphate <=> D-Glucose 1-phosphate. D-Glucose 1-phosphate <=> alpha-D-Glucose 6-phosphate (R00959, EC 5.4.2.2). Catalysed by phosphomannomutase / phosphoglucomutase: TM1040_0652.
Step 3: D-Glucose 1-phosphate <=> UDP-glucose. UTP + D-Glucose 1-phosphate <=> Diphosphate + UDP-glucose (R00289, EC 2.7.7.9). Catalysed by UTP--glucose-1-phosphate uridylyltransferase: TM1040_0015.

## Reaction sequence 45
Step 1: Choline <=> Betaine aldehyde. Choline + Acceptor <=> Betaine aldehyde + Reduced acceptor (R01025, EC 1.1.99.1). Catalysed by choline dehydrogenase: TM1040_1882.
Step 2: Betaine aldehyde <=> Betaine. Betaine aldehyde + NAD+ + H2O <=> Betaine + NADH + 2 H+ (R02565, EC 1.2.1.8). Catalysed by betaine-aldehyde dehydrogenase: TM1040_1883. Alternatively: Betaine aldehyde + NADP+ + H2O <=> Betaine + NADPH + 2 H+ (R02566, EC 1.2.1.8). Catalysed by betaine-aldehyde dehydrogenase: TM1040_1883.

## Reaction sequence 46
Step 1: Phosphatidylethanolamine <=> Phosphatidyl-N-methylethanolamine. S-Adenosyl-L-methionine + Phosphatidylethanolamine <=> S-Adenosyl-L-homocysteine + Phosphatidyl-N-methylethanolamine (R02056, EC 2.1.1.17). Catalysed by phosphatidylethanolamine/phosphatidyl-N-methylethanolamine N-methyltransferase: TM1040_3086.
Step 2: Phosphatidyl-N-methylethanolamine <=> Phosphatidyl-N-dimethylethanolamine. S-Adenosyl-L-methionine + Phosphatidyl-N-methylethanolamine <=> S-Adenosyl-L-homocysteine + Phosphatidyl-N-dimethylethanolamine (R03424, EC 2.1.1.71). Catalysed by phosphatidylethanolamine/phosphatidyl-N-methylethanolamine N-methyltransferase: TM1040_3086.
Step 3: Phosphatidyl-N-dimethylethanolamine <=> Phosphatidylcholine. S-Adenosyl-L-methionine + Phosphatidyl-N-dimethylethanolamine <=> S-Adenosyl-L-homocysteine + Phosphatidylcholine (R01320, EC 2.1.1.71). Catalysed by phosphatidylethanolamine/phosphatidyl-N-methylethanolamine N-methyltransferase: TM1040_3086.

## Reaction sequence 47
Step 1: Phosphatidate <=> CDP-diacylglycerol. CTP + Phosphatidate <=> Diphosphate + CDP-diacylglycerol (R01799, EC 2.7.7.41). Catalysed by phosphatidate cytidylyltransferase: TM1040_1411.
Step 2: CDP-diacylglycerol <=> Phosphatidylserine. CDP-diacylglycerol + L-Serine <=> CMP + Phosphatidylserine (R01800, EC 2.7.8.8). Catalysed by CDP-diacylglycerol---serine O-phosphatidyltransferase: TM1040_3085.
Step 3: Phosphatidylserine <=> Phosphatidylethanolamine. Phosphatidylserine <=> Phosphatidylethanolamine + CO2 (R02055, EC 4.1.1.65). Catalysed by phosphatidylserine decarboxylase: TM1040_3084.

## Reaction sequence 48
Step 1: Carbamoyl phosphate + L-Ornithine <=> L-Citrulline. Carbamoyl phosphate + L-Ornithine <=> Orthophosphate + L-Citrulline (R01398, EC 2.1.3.3). Catalysed by ornithine carbamoyltransferase: TM1040_0666.
Step 2: L-Citrulline + L-Aspartate <=> N-(L-Arginino)succinate. ATP + L-Citrulline + L-Aspartate <=> AMP + Diphosphate + N-(L-Arginino)succinate (R01954, EC 6.3.4.5). Catalysed by argininosuccinate synthase: TM1040_2883.
Step 3: N-(L-Arginino)succinate <=> L-Arginine + Fumarate. N-(L-Arginino)succinate <=> Fumarate + L-Arginine (R01086, EC 4.3.2.1). Catalysed by argininosuccinate lyase: TM1040_3732.

## Reaction sequence 49
Step 1: D-Fructose 6-phosphate <=> D-Mannose 6-phosphate. D-Mannose 6-phosphate <=> D-Fructose 6-phosphate (R00772, EC 5.3.1.8). Catalysed by mannose-1-phosphate guanylyltransferase / mannose-6-phosphate isomerase: TM1040_0959, TM1040_3778.
Step 2: D-Mannose 6-phosphate <=> D-Mannose 1-phosphate (R01818, EC 5.4.2.8). Catalysed by phosphomannomutase / phosphoglucomutase: TM1040_0652.
Step 3: D-Mannose 1-phosphate <=> GDP-mannose. GTP + D-Mannose 1-phosphate <=> Diphosphate + GDP-mannose (R00885, EC 2.7.7.13). Catalysed by mannose-1-phosphate guanylyltransferase / mannose-6-phosphate isomerase: TM1040_0959, TM1040_3778.

## Reaction sequence 50
Step 1: GDP-mannose <=> GDP-4-dehydro-6-deoxy-D-mannose. GDP-mannose <=> GDP-4-dehydro-6-deoxy-D-mannose + H2O (R00888, EC 4.2.1.47). Catalysed by GDPmannose 4,6-dehydratase: TM1040_1482.
Step 2: GDP-4-dehydro-6-deoxy-D-mannose <=> GDP-6-deoxy-D-mannose. GDP-6-deoxy-D-mannose + NAD+ <=> GDP-4-dehydro-6-deoxy-D-mannose + NADH + H+ (R03397, EC 1.1.1.281). Catalysed by GDP-4-dehydro-6-deoxy-D-mannose reductase: TM1040_1485. Alternatively: GDP-6-deoxy-D-mannose + NADP+ <=> GDP-4-dehydro-6-deoxy-D-mannose + NADPH + H+ (R03399, EC 1.1.1.281). Catalysed by GDP-4-dehydro-6-deoxy-D-mannose reductase: TM1040_1485.

## Reaction sequence 51
Step 1: L-Serine <=> O-Acetyl-L-serine. L-Serine + Acetyl-CoA <=> O-Acetyl-L-serine + CoA (R00586, EC 2.3.1.30). Catalysed by serine O-acetyltransferase: TM1040_0510, TM1040_1075.
Step 2: O-Acetyl-L-serine + Hydrogen sulfide <=> L-Cysteine. O-Acetyl-L-serine + Hydrogen sulfide <=> L-Cysteine + Acetate (R00897, EC 2.5.1.47). Catalysed by cysteine synthase: cysK (TM1040_1439).

Name of this pathway: Metabolic pathways - Ruegeria sp. TM1040
KEGG pathway sit01100
